One subsystem of Lactobacillus brevis subsp. gravesensis ATCC 27305 (Tjmoutinho/Lactobacillus), a genome-scale metabolic model of Levilactobacillus brevis subsp. gravesensis: 4 reactions and 3 genes.
The model file names no subsystems; reactions are grouped by the subsystem or pathway that their identifiers have in BiGG, VMH, KEGG or MetaCyc, so a group may be only a fragment of its pathway.

- H2O + Benzamide → NH3 + Benzoate in the cytosol. Acylamide aminohydrolase (EC 3.5.1.4), encoded by 525310_._3_._peg_._474.
- H2O + DNTP ⇌ H+ + PNP + DETP in the cytosol. rxn03721 (EC 3.1.8.1), encoded by 525310_._3_._peg_._766.
- H2O + Paraoxon ⇌ H+ + PNP + Diethylphosphoric acid in the cytosol. rxn03837 (EC 3.1.8.1), encoded by 525310_._3_._peg_._766.
- H2O + 4-Nitrophenyl phosphate → Phosphate + PNP in the cytosol. 4-Nitrophenyl phosphate phosphohydrolase (EC 3.1.3.1, 3.1.3.2, 3.1.3.41), encoded by 525310_._3_._peg_._357.

Subsystem: Aminobenzoate degradation